# Cardiolipin Biosynthesis CL(8:0/10:0/17:0/24:0) (SMP0304327)

Organism: Mus musculus
Category: Metabolite Pathway / Metabolic

## Summary
Cardiolipin (CL) is an important component of the inner mitochondrial membrane where it constitutes about 20% of the total lipid composition. It is essential for the optimal function of numerous enzymes that are involved in mitochondrial energy metabolism (Wikipedia). Cardiolipin biosynthesis occurs mainly in the mitochondria, but there also exists an alternative synthesis route for CDP-diacylglycerol that takes place in the endoplasmic reticulum. This second route may supplement this pathway. All membrane-localized enzymes are coloured dark green in the image. First, dihydroxyacetone phosphate (or glycerone phosphate) from glycolysis is used by the cytosolic enzyme glycerol-3-phosphate dehydrogenase [NAD(+)] to synthesize sn-glycerol 3-phosphate. Second, the mitochondrial outer membrane enzyme glycerol-3-phosphate acyltransferase esterifies an acyl-group to the sn-1 position of sn-glycerol 3-phosphate to form 1-acyl-sn-glycerol 3-phosphate (lysophosphatidic acid or LPA). Third, the enzyme 1-acyl-sn-glycerol-3-phosphate acyltransferase converts LPA into phosphatidic acid (PA or 1,2-diacyl-sn-glycerol 3-phosphate) by esterifying an acyl-group to the sn-2 position of the glycerol backbone. PA is then transferred to the inner mitochondrial membrane to continue cardiolipin synthesis. Fourth, magnesium-dependent phosphatidate cytidylyltransferase catalyzes the conversion of PA into CDP-diacylglycerol. Fifth, CDP-diacylglycerol--glycerol-3-phosphate 3-phosphatidyltransferase synthesizes phosphatidylglycerophosphate (PGP). Sixth, phosphatidylglycerophosphatase and protein-tyrosine phosphatase dephosphorylates PGP to form phosphatidylglycerol (PG). Last, cardiolipin synthase catalyzes the synthesis of cardiolipin by transferring a phosphatidyl group from a second CDP-diacylglycerol to PG. It requires a divalent metal cation cofactor.

## References
PMID 3027100, PMID 3755721, PMID 3015943, PMID 1721057, PMID 16682971, PMID 16141072